Exchange and demand reactions in an organism or community that the file does not name
Subsystem of ecModel_batch of yeastGEM (broke-why/cell_factory_design_tutorials), a genome-scale metabolic model of an organism or community that the file does not name. It holds 487 reactions.

Boundary reactions, extracellular, leaves the system: (1->3)-beta-D-glucan; (R)-carnitine; (R)-lactate; (R)-mevalonate; (R)-pantothenate; (R,R)-2,3-butanediol; (S)-3-methyl-2-oxopentanoate; (S)-lactate; (S)-malate; 1-(sn-glycero-3-phospho)-1D-myo-inositol; 1-acylglycerophosphocholine; 2'-deoxyadenosine; 2'-deoxyguanosine; 2'-deoxyinosine; 2'-deoxyuridine; 2-isopropylmalate; 2-methylbutanal; 2-methylbutanol; 2-methylbutyl acetate; 2-oxoglutarate; 2-phenylethanol; 3-methylbutanal; 4-aminobenzoate; 5-aminolevulinate; 5-formyltetrahydrofolic acid; 7,8-diaminononanoate; 8-amino-7-oxononanoate; 9H-xanthine; acetaldehyde; acetate; adenine; adenosine 3',5'-bismonophosphate; adenosine; allantoate; allantoin; trehalose; alpha-D-glucosamine 6-phosphate; ammonium; biotin; carbon dioxide; choline; citrate; cytidine; cytosine; D-arabinose; D-fructose; D-galactose; D-galacturonate; D-glucitol; D-mannose; D-ribose; D-xylose; decanoate; deoxycytidine; dTTP; episterol; ergosterol; ethanol; ethanolamine; ethyl acetate; fecosterol; FMN; folate; formate; fumarate; gamma-aminobutyrate; glutathione disulfide; glutathione; glycerol; L-glycine; glycolaldehyde; glyoxylate; guanine; guanosine; H+; hexadecanal; hypoxanthine; indol-3-ylacetaldehyde; inosine; iron(2+); isoamyl acetate; isoamylol; isobutanol; isobutyl acetate; isobutyraldehyde; L-alanine; L-arabinitol; L-arabinose; L-arginine; L-asparagine; L-aspartate; L-cysteine; L-glucitol; L-glutamate; L-glutamine; L-histidine; L-homoserine; L-isoleucine; L-leucine; L-lysine; L-methionine; L-phenylalanine; L-proline; L-serine; L-sorbose; L-threonine; L-tryptophan; L-tyrosine; L-valine; lanosterol; laurate; maltose; myo-inositol; N,N'-diformyldityrosine; nicotinate; NMN; octanoate; ornithine; oxaloacetate; palmitate; palmitoleate; pectin; phenethyl acetate; phenylacetaldehyde; phosphate; potassium; putrescine; pyridoxine; pyruvate; riboflavin; S-adenosyl-L-methionine; S-methyl-L-methionine; sn-glycero-3-phosphocholine; sodium; spermidine; spermine; stearate; succinate; sucrose; sulphate; sulphite; taurine; TDP; thiamine; TMP; thymidine; tryptophol; uracil; urea; uridine.
Boundary reactions, extracellular, leaves the system: H2O; xanthosine; xylitol; zymosterol; 14-demethyllanosterol; ergosta-5,7,22,24(28)-tetraen-3beta-ol; butyrate; hexanoate; oleate; myristate; raffinose; melibiose; cysteamine; methanol; Ala-Gly; 3-oxalomalate(3-); 6-O-alpha-D-glucopyranosyl-D-fructofuranose; 5-dehydro-D-gluconate; D-tagatose; turanose; D-glucose 6-phosphate; alpha-maltotriose; D-glucose 1-phosphate; methyl alpha-D-glucopyranoside; D-Glucosamine; glycerone; Ala-Gln; Ala-Leu; Gly-Gln; Ala-His; Gly-Asn; Ala-Glu; Gly-Met; Ala-Asp; Gly-Glu; Ala-Thr; Met-Ala; L-citrulline; 2-aminobutanoate; choline phosphate; glycerol 1-phosphate; 2-phospho-D-glyceric acid; GMP; 3-phospho-serine; O-phosphonatooxy-D-serine(2-); diphosphate; triphosphate; phosphoenolpyruvate; N(omega)-phospho-L-arginine; carbamoyl phosphate; O-phosphoethanolamine; cysteamine S-phosphate; guanosine 2'-monophosphate; glycerol 2-phosphate(2-); 3'-GMP; 2-phosphoglycolate; 6-phospho-D-gluconate; D-mannose 6-phosphate; 2',3'-cyclic GMP; O(4)-phospho-L-tyrosine; O-phospho-L-threonine; 3-phosphonato-D-glycerate(3-); adenosine 2'-phosphate; 3'-AMP; 2',3'-cyclic AMP; D-mannose 1-phosphate; AMP; N(alpha)-acetyl-L-methionine; L-Methionine S-oxide; 3-sulfino-L-alanine; N-acetyl-L-cysteine; L-cysteate; 2-hydroxyethane-1-sulfonate; acetoacetate; N-acetyl-L-glutamate; UMP; CMP; thymidine 5'-monophosphate; thymidine 3'-monophosphate; cytidine 2'-phosphate; uridine 2'-phosphate; 3'-UMP; 2',3'-cyclic CMP; 2',3'-cyclic UMP; chloride; Cu2(+); Mn(2+); Zn(2+); Mg(2+); Ca(2+).
Boundary reactions, extracellular, closed by default: D-glucose; oxygen; (1->3)-beta-D-glucan; (R)-carnitine; (R)-lactate; (R)-mevalonate; (R)-pantothenate; (R,R)-2,3-butanediol; (S)-3-methyl-2-oxopentanoate; (S)-lactate; (S)-malate; 1-(sn-glycero-3-phospho)-1D-myo-inositol; 1-acylglycerophosphocholine; 2'-deoxyadenosine; 2'-deoxyguanosine; 2'-deoxyinosine; 2'-deoxyuridine; 2-isopropylmalate; 2-methylbutanal; 2-methylbutanol; 2-methylbutyl acetate; 2-oxoglutarate; 2-phenylethanol; 3-methylbutanal; 4-aminobenzoate; 5-aminolevulinate; 5-formyltetrahydrofolic acid; 7,8-diaminononanoate; 8-amino-7-oxononanoate; 9H-xanthine; acetaldehyde; acetate; adenine; adenosine 3',5'-bismonophosphate; adenosine; allantoate; allantoin; trehalose; alpha-D-glucosamine 6-phosphate; biotin; carbon dioxide; choline; citrate; cytidine; cytosine; D-arabinose; D-fructose; D-galactose; D-galacturonate; D-glucitol; D-mannose; D-ribose; D-xylose; decanoate; deoxycytidine; dTTP; episterol; ergosterol; ethanol; ethanolamine; ethyl acetate; fecosterol; FMN; folate; formate; fumarate; gamma-aminobutyrate; glutathione disulfide; glutathione; glycerol; L-glycine; glycolaldehyde; glyoxylate; guanine; guanosine; hexadecanal; hypoxanthine; indol-3-ylacetaldehyde; inosine; isoamyl acetate; isoamylol; isobutanol; isobutyl acetate; isobutyraldehyde; L-alanine; L-arabinitol; L-arabinose; L-arginine; L-asparagine; L-aspartate; L-cysteine; L-glucitol; L-glutamate; L-glutamine; L-histidine; L-homoserine; L-isoleucine; L-leucine; L-lysine; L-methionine; L-phenylalanine; L-proline; L-serine; L-sorbose; L-threonine; L-tryptophan; L-tyrosine; L-valine; lanosterol; laurate; maltose; myo-inositol; N,N'-diformyldityrosine; nicotinate; NMN; octanoate; ornithine; oxaloacetate; palmitate; palmitoleate; pectin; phenethyl acetate; phenylacetaldehyde; putrescine; pyridoxine; pyruvate; riboflavin; S-adenosyl-L-methionine; S-methyl-L-methionine; sn-glycero-3-phosphocholine; spermidine; spermine; stearate; succinate; sucrose; sulphite; taurine; TDP; thiamine; TMP; thymidine; tryptophol; uracil; urea; uridine; xanthosine; xylitol; zymosterol; 14-demethyllanosterol; ergosta-5,7,22,24(28)-tetraen-3beta-ol.
Boundary reactions, extracellular, closed by default: butyrate; hexanoate; oleate; myristate; raffinose; melibiose; cysteamine; methanol; Ala-Gly; 3-oxalomalate(3-); 6-O-alpha-D-glucopyranosyl-D-fructofuranose; 5-dehydro-D-gluconate; D-tagatose; turanose; D-glucose 6-phosphate; alpha-maltotriose; D-glucose 1-phosphate; methyl alpha-D-glucopyranoside; D-Glucosamine; glycerone; Ala-Gln; Ala-Leu; Gly-Gln; Ala-His; Gly-Asn; Ala-Glu; Gly-Met; Ala-Asp; Gly-Glu; Ala-Thr; Met-Ala; L-citrulline; 2-aminobutanoate; choline phosphate; glycerol 1-phosphate; 2-phospho-D-glyceric acid; GMP; 3-phospho-serine; O-phosphonatooxy-D-serine(2-); diphosphate; triphosphate; phosphoenolpyruvate; N(omega)-phospho-L-arginine; carbamoyl phosphate; O-phosphoethanolamine; cysteamine S-phosphate; guanosine 2'-monophosphate; glycerol 2-phosphate(2-); 3'-GMP; 2-phosphoglycolate; 6-phospho-D-gluconate; D-mannose 6-phosphate; 2',3'-cyclic GMP; O(4)-phospho-L-tyrosine; O-phospho-L-threonine; 3-phosphonato-D-glycerate(3-); adenosine 2'-phosphate; 3'-AMP; 2',3'-cyclic AMP; D-mannose 1-phosphate; AMP; N(alpha)-acetyl-L-methionine; L-Methionine S-oxide; 3-sulfino-L-alanine; N-acetyl-L-cysteine; L-cysteate; 2-hydroxyethane-1-sulfonate; acetoacetate; N-acetyl-L-glutamate; UMP; CMP; thymidine 5'-monophosphate; thymidine 3'-monophosphate; cytidine 2'-phosphate; uridine 2'-phosphate; 3'-UMP; 2',3'-cyclic CMP; 2',3'-cyclic UMP.
Boundary reactions, cytoplasm, leaves the system: biomass.
Boundary reactions, extracellular, enters the system: ammonium; D-glucose; H+; iron(2+); oxygen; phosphate; potassium; sodium; sulphate; H2O; chloride; Cu2(+); Mn(2+); Zn(2+); Mg(2+); Ca(2+).
Boundary reactions, cytoplasm, closed by default: biomass.
Boundary reactions, cytoplasm, enters the system: prot_pool.